778_or_mb1_mdr_rdr_dp_mb2_lib_bz_fix (JorgeAEP/JorgeEspejel_MasterThesis): Transport
Organism: an organism or community that the file does not name
142 reactions and 184 genes.
The model file names no subsystems; reactions are grouped by the subsystem or pathway that their identifiers have in BiGG, VMH, KEGG or MetaCyc, so a group may be only a fragment of its pathway.

reaction | equation | compartment | EC | gene rule | PMID
2PGLYCt6: 2 Phosphoglycolate transport inout via proton symport | 2-Phosphoglycolate [extracellular space] + H+ [extracellular space] ⇌ 2-Phosphoglycolate [cytosol] + H+ [cytosol] | several | - | - | -
3AMPt6: 3  AMP transport inout via proton symport | 3 AMP [extracellular space] + H+ [extracellular space] → 3 AMP [cytosol] + H+ [cytosol] | several | - | - | -
3CMPt6: 3  CMP transport in via proton symport | 3 CMP [extracellular space] + H+ [extracellular space] → 3 CMP [cytosol] + H+ [cytosol] | several | - | - | -
3GMPtex_1: 3GMP transport via diffusion (extracellular to cytoplasm) | Guanosine 3 phosphate [extracellular space] ⇌ Guanosine 3 phosphate [cytosol] | several | - | - | -
3UMPt6: 3  UMP transport in via proton symport | 3 UMP [extracellular space] + H+ [extracellular space] → 3 UMP [cytosol] + H+ [cytosol] | several | - | - | -
4HPRO_LT_Et: Trans-4-Hydroxy-L-proline transport (transport mechanism unknown - evidence from biolog data) | Trans 4 Hydroxy L proline [extracellular space] ⇌ Trans 4 Hydroxy L proline [cytosol] | several | - | - | -
ACGApts: N-Acetyl-D-glucosamine transport via PEP:Pyr PTS | N-Acetyl-D-glucosamine [extracellular space] + Phosphoenolpyruvate [cytosol] → N-Acetyl-D-glucosamine 6-phosphate [cytosol] + Pyruvate [cytosol] | several | - | CMBLPF_03322 or (CMBLPF_03322 and CMBLPF_04255) | -
GALpts: Galactose transport via PTS | Phosphoenolpyruvate [cytosol] + D-Galactose [extracellular space] ⇌ Pyruvate [cytosol] + D-Galactose 6-phosphate [cytosol] | several | - | CMBLPF_03322 | -
ALAabc: L-alanine transport via ABC system | L-Alanine [extracellular space] + ATP [cytosol] + H2O [cytosol] → ADP [cytosol] + L-Alanine [cytosol] + H+ [cytosol] + Phosphate [cytosol] | several | - | CMBLPF_04056 or CMBLPF_04351 or CMBLPF_04353 or (CMBLPF_03169 and CMBLPF_06097 and CMBLPF_06139) | -
ARBT6Pt | Arbutin 6-phosphate [extracellular space] ⇌ Arbutin 6-phosphate [cytosol] | several | - | - | -
ARBTpts: Arbutin transport via PEPPyr PTS | Arbutin [extracellular space] + Phosphoenolpyruvate [cytosol] → Arbutin 6-phosphate [cytosol] + Pyruvate [cytosol] | several | - | CMBLPF_03322 or (CMBLPF_03322 and CMBLPF_04255) | -
ARBabc: L-arabinose transport via ABC system | L-Arabinose [extracellular space] + ATP [cytosol] + H2O [cytosol] → ADP [cytosol] + L-Arabinose [cytosol] + H+ [cytosol] + Phosphate [cytosol] | several | 3.6.3.17 | CMBLPF_05422 or (CMBLPF_04484 and CMBLPF_04485 and CMBLPF_05761) | -
ARBt2r: L-arabinose transport via proton symport | L-Arabinose [extracellular space] + H+ [extracellular space] → L-Arabinose [cytosol] + H+ [cytosol] | several | - | CMBLPF_00050 | -
ASCBpts: L-ascorbate transport via PEP:Pyr PTS | L-Ascorbate [extracellular space] + Phosphoenolpyruvate [cytosol] → L-ascorbate-6-phosphate [cytosol] + Pyruvate [cytosol] | several | - | CMBLPF_03322 | -
ASO3tex_1: Arsenite transport via diffusion (extracellular to cytoplasm) | Arsenite [cytosol] ⇌ Arsenite [extracellular space] | several | - | - | -
ASPabc: L-aspartate transport via ABC system | L-Aspartate [extracellular space] + ATP [cytosol] + H2O [cytosol] → ADP [cytosol] + L-Aspartate [cytosol] + H+ [cytosol] + Phosphate [cytosol] | several | 3.6.3.21 | CMBLPF_00776 or CMBLPF_04056 or CMBLPF_04351 or CMBLPF_04353 or (CMBLPF_00779 and CMBLPF_04352) | -
BTNt: Biotin ABC transporter | ATP [cytosol] + Biotin [extracellular space] + H2O [cytosol] → ADP [cytosol] + Biotin [cytosol] + H+ [cytosol] + Phosphate [cytosol] | several | - | CMBLPF_01043 | -
BUTSabc: Butanesulfonate transport via ABC system | ATP [cytosol] + Butanesulfonate [extracellular space] + H2O [cytosol] → ADP [cytosol] + Butanesulfonate [cytosol] + H+ [cytosol] + Phosphate [cytosol] | several | - | CMBLPF_03142 and CMBLPF_05116 | -
CAt4: Calcium transport inout via proton antiporter | Calcium [cytosol] + H+ [extracellular space] → Calcium [extracellular space] + H+ [cytosol] | several | - | CMBLPF_00543 | -
CD2abc1: Cadmium transport out via ABC system | ATP [cytosol] + Cadmium [cytosol] + H2O [cytosol] → ADP [cytosol] + Cadmium [extracellular space] + H+ [cytosol] + Phosphate [cytosol] | several | 3.6.3.3, 3.6.3.46 | CMBLPF_05237 | -
CD2t4: Cadminum transport out via antiport | Cadmium [cytosol] + H+ [extracellular space] + Potassium [extracellular space] → Cadmium [extracellular space] + H+ [cytosol] + Potassium [cytosol] | several | - | CMBLPF_01198 | -
Kt1: Potassium transport via uniport (facilitated diffusion) | Potassium [extracellular space] ⇌ Potassium [cytosol] | several | - | CMBLPF_02412 | -
CELLBabc: Cellobiose transport via ATP transporter | ATP [cytosol] + Cellobiose [extracellular space] + H2O [cytosol] → ADP [cytosol] + Cellobiose [cytosol] + H+ [cytosol] + Phosphate [cytosol] | several | - | (CMBLPF_05432 and CMBLPF_05435) or (CMBLPF_05431 and CMBLPF_05432 and CMBLPF_05433 and CMBLPF_05435) | -
CHLabc: Choline transport via ABC system | ATP [cytosol] + Choline [extracellular space] + H2O [cytosol] → ADP [cytosol] + Choline [cytosol] + H+ [cytosol] + Phosphate [cytosol] | several | - | CMBLPF_06283 or (CMBLPF_06144 and CMBLPF_06280) or (CMBLPF_06282 and CMBLPF_06284) or (CMBLPF_06283 and CMBLPF_06284) | -
CHOLSabc_1: Choline sulfate transport in via ABC system | ATP [cytosol] + Choline sulfate [extracellular space] + H2O [cytosol] → ADP [cytosol] + Choline sulfate [cytosol] + H+ [cytosol] + Phosphate [cytosol] | several | - | (CMBLPF_06282 and CMBLPF_06284) or (CMBLPF_06283 and CMBLPF_06284) | -
COabc: Cobalt transport via ABC system | ATP [cytosol] + Co2+ [extracellular space] + H2O [cytosol] → ADP [cytosol] + Co2+ [cytosol] + H+ [cytosol] + Phosphate [cytosol] | several | - | CMBLPF_01044 or CMBLPF_02699 or CMBLPF_04977 or CMBLPF_05333 | -
CRNabc: L-carnitine transport via ABC system | ATP [cytosol] + L-Carnitine [extracellular space] + H2O [cytosol] → ADP [cytosol] + L-Carnitine [cytosol] + H+ [cytosol] + Phosphate [cytosol] | several | - | (CMBLPF_06282 and CMBLPF_06284) or (CMBLPF_06283 and CMBLPF_06284) | -
CRO4t3: Chromate transport out via proton antiport | Chromate [cytosol] + H+ [extracellular space] → Chromate [extracellular space] + H+ [cytosol] | several | - | CMBLPF_05516 | -
CTBTabc: Crotonobetaine transport in via ABC system | ATP [cytosol] + Crotonobetaine [extracellular space] + H2O [cytosol] → ADP [cytosol] + Crotonobetaine [cytosol] + H+ [cytosol] + Phosphate [cytosol] | several | - | CMBLPF_06283 and CMBLPF_06284 | -
CYSabc: L-cysteine transport via ABC system | ATP [cytosol] + L-Cysteine [extracellular space] + H2O [cytosol] → ADP [cytosol] + L-Cysteine [cytosol] + H+ [cytosol] + Phosphate [cytosol] | several | 3.6.3.21 | CMBLPF_04056 or CMBLPF_04351 or CMBLPF_04353 or (CMBLPF_04054 and CMBLPF_04056 and CMBLPF_04351) | -
Clt: Major Facilitator(MFS) TCDB:2.A.1.14.6 | Chloride [extracellular space] ⇌ Chloride [cytosol] | several | - | CMBLPF_04778 | -
DEXTRINt2: Dextrin transport in via proton symport | Dextrin [extracellular space] + H+ [extracellular space] → Dextrin [cytosol] + H+ [cytosol] | several | - | - | -
DIPEPabc1: Dipeptide transport via ABC system  ala asp | Ala L asp L [extracellular space] + ATP [cytosol] + H2O [cytosol] → ADP [cytosol] + Ala L asp L [cytosol] + H+ [cytosol] + Phosphate [cytosol] | several | - | CMBLPF_00629 and CMBLPF_04498 and CMBLPF_04814 and CMBLPF_04977 | -
DIPEPabc10: Dipeptide transport via ABC system  gly glu | ATP [cytosol] + Gly glu L [extracellular space] + H2O [cytosol] → ADP [cytosol] + Gly glu L [cytosol] + H+ [cytosol] + Phosphate [cytosol] | several | - | CMBLPF_00629 and CMBLPF_04498 and CMBLPF_04814 and CMBLPF_04977 | -
DIPEPabc12: Dipeptide transport via ABC system  met ala | ATP [cytosol] + H2O [cytosol] + Met L ala L C8H16N2O3S [extracellular space] → ADP [cytosol] + H+ [cytosol] + Met L ala L C8H16N2O3S [cytosol] + Phosphate [cytosol] | several | - | CMBLPF_00629 and CMBLPF_04498 and CMBLPF_04814 and CMBLPF_04977 | -
DIPEPabc13: Dipeptide transport via ABC system  gly asp | ATP [cytosol] + Gly asp L [extracellular space] + H2O [cytosol] → ADP [cytosol] + Gly asp L [cytosol] + H+ [cytosol] + Phosphate [cytosol] | several | - | CMBLPF_00629 and CMBLPF_04498 and CMBLPF_04814 and CMBLPF_04977 | -
DIPEPabc14: Dipeptide transport via ABC system  gly pro L | ATP [cytosol] + Gly pro L C7H12N2O3 [extracellular space] + H2O [cytosol] → ADP [cytosol] + Gly pro L C7H12N2O3 [cytosol] + H+ [cytosol] + Phosphate [cytosol] | several | - | CMBLPF_00629 and CMBLPF_04498 and CMBLPF_04814 and CMBLPF_04977 | -
DIPEPabc15: Dipeptide transport via ABC system  cgly | ATP [cytosol] + Cys Gly [extracellular space] + H2O [cytosol] → ADP [cytosol] + Cys Gly [cytosol] + H+ [cytosol] + Phosphate [cytosol] | several | - | CMBLPF_00629 and CMBLPF_04498 and CMBLPF_04814 and CMBLPF_04977 | -
DIPEPabc3: Dipeptide transport via ABC system  ala glu | Ala L glu L [extracellular space] + ATP [cytosol] + H2O [cytosol] → ADP [cytosol] + Ala L glu L [cytosol] + H+ [cytosol] + Phosphate [cytosol] | several | - | CMBLPF_00629 and CMBLPF_04498 and CMBLPF_04814 and CMBLPF_04977 | -
DIPEPabc8: Dipeptide transport via ABC system  gly asn | ATP [cytosol] + Gly asn L [extracellular space] + H2O [cytosol] → ADP [cytosol] + Gly asn L [cytosol] + H+ [cytosol] + Phosphate [cytosol] | several | - | CMBLPF_00629 and CMBLPF_04498 and CMBLPF_04814 and CMBLPF_04977 | -
DRIBtex_1: 5-Deoxy-D-ribose transport by diffusion | 5'-deoxyribose [cytosol] → 5'-deoxyribose [extracellular space] | several | - | - | -
DRU1Ptex: S-methyl-5-thio-D-ribose 1-phosphate transport via diffusion | 5-Methylthio-5-deoxy-D-ribulose 1-phosphate [cytosol] → 5-Methylthio-5-deoxy-D-ribulose 1-phosphate [extracellular space] | several | - | - | -
DXYLUDtex: 1-deoxy-d-xyluose transport | 1-deoxy-D-xylulose [extracellular space] ⇌ 1-deoxy-D-xylulose [periplasm] | several | - | - | -
ETHAt6: Ethanolamine transport inout via proton symport | Ethanolamine [extracellular space] + H+ [extracellular space] → Ethanolamine [cytosol] + H+ [cytosol] | several | - | CMBLPF_04476 | -
ETHSabc: Ethanesulfonate transport via ABC system | ATP [cytosol] + Ethanesulfonate [extracellular space] + H2O [cytosol] → ADP [cytosol] + Ethanesulfonate [cytosol] + H+ [cytosol] + Phosphate [cytosol] | several | - | CMBLPF_03142 and CMBLPF_05116 | -
FE2abc: Iron (II) transport via ABC system | ATP [cytosol] + Fe2+ [extracellular space] + H2O [cytosol] → ADP [cytosol] + Fe2+ [cytosol] + H+ [cytosol] + Phosphate [cytosol] | several | - | CMBLPF_03006 or CMBLPF_04210 or CMBLPF_04876 or CMBLPF_04878 | -
FE3abc: Iron (III) transport via ABC system | ATP [cytosol] + Iron (Fe3+) [extracellular space] + H2O [cytosol] → ADP [cytosol] + Iron (Fe3+) [cytosol] + H+ [cytosol] + Phosphate [cytosol] | several | 3.6.3.30 | CMBLPF_02722 or CMBLPF_04323 or CMBLPF_04324 or CMBLPF_04327 or CMBLPF_04342 or (CMBLPF_04323 and CMBLPF_04324) or (CMBLPF_04323 and CMBLPF_04342) | -
FEDCabc: Iron  III  dicitrate transport via ABC system | ATP [cytosol] + 2 Citrate [extracellular space] + Iron (Fe3+) [extracellular space] + H2O [cytosol] → ADP [cytosol] + 2 Citrate [cytosol] + Iron (Fe3+) [cytosol] + H+ [cytosol] + Phosphate [cytosol] | several | - | CMBLPF_04323 or CMBLPF_05483 or CMBLPF_05484 or (CMBLPF_05483 and CMBLPF_05484) | -
FOLt: Folate transport via proton simport | Folate [extracellular space] + H+ [extracellular space] → Folate [cytosol] + H+ [cytosol] | several | - | - | -
FRUpts: D-fructose transport via PEP:Pyr PTS | D-Fructose [extracellular space] + Phosphoenolpyruvate [cytosol] → D-Fructose 1-phosphate [cytosol] + Pyruvate [cytosol] | several | - | CMBLPF_03322 or CMBLPF_04256 or (CMBLPF_00393 and CMBLPF_03322) or (CMBLPF_03322 and CMBLPF_04255) or (CMBLPF_00393 and CMBLPF_03322 and CMBLPF_04255) | -
GALCTNt2r: D-galactonate transport via proton symport, reversible | D-Galactonate [extracellular space] + H+ [extracellular space] → D-Galactonate [cytosol] + H+ [cytosol] | several | - | - | -
GALMAN4abc: Galactomannan transport via ABC system | ATP [cytosol] + Galactomannan(n=4 repeat units mannose, alpha-1,4 man) [extracellular space] + H2O [cytosol] → ADP [cytosol] + Galactomannan(n=4 repeat units mannose, alpha-1,4 man) [cytosol] + H+ [cytosol] + Phosphate [cytosol] | several | - | CMBLPF_00628 and CMBLPF_00629 and CMBLPF_00630 and CMBLPF_00631 | -
GALMAN6abc: Galactomannan transport via ABC system | ATP [cytosol] + Galactomannan(n=6 repeat units mannose, alpha-1,4 man) [extracellular space] + H2O [cytosol] → ADP [cytosol] + Galactomannan(n=6 repeat units mannose, alpha-1,4 man) [cytosol] + H+ [cytosol] + Phosphate [cytosol] | several | - | CMBLPF_00628 and CMBLPF_00629 and CMBLPF_00630 and CMBLPF_00631 | -
GALTpts: Galactitol transport via PEP:Pyr PTS | Galactitol [extracellular space] + Phosphoenolpyruvate [cytosol] → Galactitol 1-phosphate [cytosol] + Pyruvate [cytosol] | several | - | CMBLPF_03322 | -
GALabc: D-galactose transport via ABC system | ATP [cytosol] + D-Galactose [extracellular space] + H2O [cytosol] → ADP [cytosol] + D-Galactose [cytosol] + H+ [cytosol] + Phosphate [cytosol] | several | 3.6.3.17 | CMBLPF_04423 or (CMBLPF_03710 and CMBLPF_03712) | -
GAMpts: D-glucosamine transport via PEP:Pyr PTS | D-Glucosamine [extracellular space] + Phosphoenolpyruvate [cytosol] → D-Glucosamine 6-phosphate [cytosol] + Pyruvate [cytosol] | several | - | CMBLPF_03322 or (CMBLPF_03322 and CMBLPF_04255) | -
GLCMAN4abc: Glucomannan transport via ABC system | ATP [cytosol] + Glucomannan (n=4 repeat units, glc beta-1,4 man) [extracellular space] + H2O [cytosol] → ADP [cytosol] + Glucomannan (n=4 repeat units, glc beta-1,4 man) [cytosol] + H+ [cytosol] + Phosphate [cytosol] | several | - | CMBLPF_00628 and CMBLPF_00629 and CMBLPF_00630 and CMBLPF_00631 | -
GLCMAN6abc: Glucomannan transport via ABC system | ATP [cytosol] + Glucomannan (n=6 repeat units, glc beta-1,4 man) [extracellular space] + H2O [cytosol] → ADP [cytosol] + Glucomannan (n=6 repeat units, glc beta-1,4 man) [cytosol] + H+ [cytosol] + Phosphate [cytosol] | several | - | CMBLPF_00628 and CMBLPF_00629 and CMBLPF_00630 and CMBLPF_00631 | -
GLCabc: D-glucose transport via ABC system | ATP [cytosol] + D-Glucose [extracellular space] + H2O [cytosol] → ADP [cytosol] + D-Glucose [cytosol] + H+ [cytosol] + Phosphate [cytosol] | several | 3.6.3.17 | (CMBLPF_00051 and CMBLPF_05762) or (CMBLPF_03710 and CMBLPF_03712) or (CMBLPF_04591 and CMBLPF_05420 and CMBLPF_05421) or (CMBLPF_03271 and CMBLPF_04485 and CMBLPF_05762 and CMBLPF_05765) | -
GLCpts: D-glucose transport via PEP:Pyr PTS | D-Glucose [extracellular space] + Phosphoenolpyruvate [cytosol] → D-Glucose 6-phosphate [cytosol] + Pyruvate [cytosol] | several | - | CMBLPF_03322 or (CMBLPF_03322 and CMBLPF_04255) | -
GLNabc: L-glutamine transport via ABC system | ATP [cytosol] + L-Glutamine [extracellular space] + H2O [cytosol] → ADP [cytosol] + L-Glutamine [cytosol] + H+ [cytosol] + Phosphate [cytosol] | several | 3.6.3.21 | CMBLPF_03387 or CMBLPF_04013 or CMBLPF_04056 or CMBLPF_04351 or CMBLPF_04353 or CMBLPF_06144 or (CMBLPF_00778 and CMBLPF_04353) or (CMBLPF_00779 and CMBLPF_04906) or (CMBLPF_02557 and CMBLPF_04054 and CMBLPF_04055) | -
GLUabc: L-glutamate transport via ABC system | ATP [cytosol] + L-Glutamate [extracellular space] + H2O [cytosol] → ADP [cytosol] + L-Glutamate [cytosol] + H+ [cytosol] + Phosphate [cytosol] | several | 3.6.3.21 | CMBLPF_00776 or CMBLPF_04056 or CMBLPF_04351 or CMBLPF_04353 or (CMBLPF_00779 and CMBLPF_04352) or (CMBLPF_04353 and CMBLPF_04925) | -
GLYBabc: Glycine betaine transport via ABC system | ATP [cytosol] + Glycine betaine [extracellular space] + H2O [cytosol] → ADP [cytosol] + Glycine betaine [cytosol] + H+ [cytosol] + Phosphate [cytosol] | several | - | CMBLPF_06283 or (CMBLPF_02500 and CMBLPF_05506) or (CMBLPF_06144 and CMBLPF_06280) or (CMBLPF_06283 and CMBLPF_06284) or (CMBLPF_02500 and CMBLPF_05506 and CMBLPF_05507) | -
GLYC3Pabc: Sn-Glycerol 3-phosphate transport via ABC system | ATP [cytosol] + Glycerol 3-phosphate [extracellular space] + H2O [cytosol] → ADP [cytosol] + Glycerol 3-phosphate [cytosol] + H+ [cytosol] + Phosphate [cytosol] | several | 3.6.3.20 | (CMBLPF_03030 and CMBLPF_03270) or (CMBLPF_03029 and CMBLPF_04538 and CMBLPF_05761 and CMBLPF_05763) | -
GLYabcpp: Glycine transport via ABC system | ATP [cytosol] + Glycine [periplasm] + H2O [cytosol] → ADP [cytosol] + Glycine [cytosol] + H+ [cytosol] + Phosphate [cytosol] | several | - | (CMBLPF_06139 and CMBLPF_06144) or (CMBLPF_01808 and CMBLPF_01809 and CMBLPF_01810 and CMBLPF_01811) | -
GTHRDt2_1: Glutathione transport | ATP [cytosol] + Reduced glutathione [extracellular space] + H2O [cytosol] → ADP [cytosol] + Reduced glutathione [cytosol] + H+ [cytosol] + Phosphate [cytosol] | several | - | CMBLPF_05103 or CMBLPF_05514 or (CMBLPF_00779 and CMBLPF_04351) or (CMBLPF_03781 and CMBLPF_05103) or (CMBLPF_04056 and CMBLPF_04351) | -
H2St1: H2s transport (diffusion) | Hydrogen sulfide [cytosol] ⇌ Hydrogen sulfide [extracellular space] | several | - | none (spontaneous) | -
HDCAt2pp: Hexadecanoate transport via proton symport | H+ [periplasm] + Hexadecanoate (n-C16:0) [periplasm] → H+ [cytosol] + Hexadecanoate (n-C16:0) [cytosol] | several | - | CMBLPF_01852 | -
HEMEti: Heme transport via ABC system | ATP [cytosol] + H2O [cytosol] + Protoheme [extracellular space] → ADP [cytosol] + H+ [cytosol] + Protoheme [cytosol] + Phosphate [cytosol] | several | 3.6.3.41 | CMBLPF_04006 | -
HEXSabc: Hexanesulfonate transport via ABC system | ATP [cytosol] + H2O [cytosol] + Hexanesulfonate [extracellular space] → ADP [cytosol] + H+ [cytosol] + Hexanesulfonate [cytosol] + Phosphate [cytosol] | several | - | CMBLPF_03142 and CMBLPF_05116 | -
HISabc: L-histidine transport via ABC system | ATP [cytosol] + H2O [cytosol] + L-Histidine [extracellular space] → ADP [cytosol] + H+ [cytosol] + L-Histidine [cytosol] + Phosphate [cytosol] | several | 3.6.3.21 | CMBLPF_00600 or CMBLPF_00601 or CMBLPF_04056 or CMBLPF_04351 or CMBLPF_04353 or CMBLPF_05712 | -
ILEabc: L-isoleucine transport via ABC system | ATP [cytosol] + H2O [cytosol] + L-Isoleucine [extracellular space] → ADP [cytosol] + H+ [cytosol] + L-Isoleucine [cytosol] + Phosphate [cytosol] | several | - | CMBLPF_04056 or CMBLPF_04351 or CMBLPF_04353 or (CMBLPF_03169 and CMBLPF_06097 and CMBLPF_06139) | -
INSTabc: Inositol transport in via ABC transport | ATP [cytosol] + H2O [cytosol] + Myo-Inositol [extracellular space] → ADP [cytosol] + H+ [cytosol] + Myo-Inositol [cytosol] + Phosphate [cytosol] | several | - | CMBLPF_00765 and CMBLPF_04516 | -
ISTNTabc: Isethionate transport via ABC system | ATP [cytosol] + H2O [cytosol] + Isethionate [extracellular space] → ADP [cytosol] + H+ [cytosol] + Isethionate [cytosol] + Phosphate [cytosol] | several | - | CMBLPF_03142 and CMBLPF_05116 | -
Kabc: Potassium ABC transporter | ATP [cytosol] + H2O [cytosol] + Potassium [extracellular space] → ADP [cytosol] + H+ [cytosol] + Potassium [cytosol] + Phosphate [cytosol] | several | 3.6.3.10, 3.6.3.12 | CMBLPF_00032 and CMBLPF_00034 and CMBLPF_00035 | -
LCTSabc: Lactose transport via ABC system (import) | ATP [cytosol] + H2O [cytosol] + Lactose [extracellular space] → ADP [cytosol] + H+ [cytosol] + Lactose [cytosol] + Phosphate [cytosol] | several | - | (CMBLPF_00051 and CMBLPF_04289) or (CMBLPF_00051 and CMBLPF_05762) | -
LCYSTabc: Cysteate transport via ABC system | L-Cysteate [extracellular space] + ATP [cytosol] + H2O [cytosol] → L-Cysteate [cytosol] + ADP [cytosol] + H+ [cytosol] + Phosphate [cytosol] | several | - | CMBLPF_03142 and CMBLPF_05116 | -
LEUabc: L-leucine transport via ABC system | ATP [cytosol] + H2O [cytosol] + L-Leucine [extracellular space] → ADP [cytosol] + H+ [cytosol] + L-Leucine [cytosol] + Phosphate [cytosol] | several | - | CMBLPF_04056 or CMBLPF_04351 or CMBLPF_04353 or (CMBLPF_03169 and CMBLPF_06097 and CMBLPF_06139) | -
LEUt2r: L leucine reversible transport via proton symport | H+ [extracellular space] + L-Leucine [extracellular space] → H+ [cytosol] + L-Leucine [cytosol] | several | - | CMBLPF_02790 | -
LYSt3r: L lysine transport out via proton antiport reversible | H+ [extracellular space] + L-Lysine [cytosol] → H+ [cytosol] + L-Lysine [extracellular space] | several | - | CMBLPF_00307 | -
MALTHPabc | ATP [cytosol] + H2O [cytosol] + Maltoheptaose [extracellular space] → ADP [cytosol] + H+ [cytosol] + Maltoheptaose [cytosol] + Phosphate [cytosol] | several | - | CMBLPF_04591 and CMBLPF_05420 and CMBLPF_05421 | -
MALTHXabc: Maltohexaose transport via ABC system | ATP [cytosol] + H2O [cytosol] + Maltohexaose [extracellular space] → ADP [cytosol] + H+ [cytosol] + Maltohexaose [cytosol] + Phosphate [cytosol] | several | - | CMBLPF_04538 and CMBLPF_04592 | -
MALTTRabc: Maltotriose transport via ABC system | ATP [cytosol] + H2O [cytosol] + Maltotriose [extracellular space] → ADP [cytosol] + H+ [cytosol] + Maltotriose [cytosol] + Phosphate [cytosol] | several | 3.6.3 | CMBLPF_03712 or (CMBLPF_03710 and CMBLPF_03712) or (CMBLPF_04538 and CMBLPF_04592) | -
MALTabc: Maltose transport via ABC system | ATP [cytosol] + H2O [cytosol] + Maltose [extracellular space] → ADP [cytosol] + H+ [cytosol] + Maltose [cytosol] + Phosphate [cytosol] | several | 3.6.3.19 | CMBLPF_03712 or CMBLPF_04538 or CMBLPF_04592 or (CMBLPF_00051 and CMBLPF_00762) or (CMBLPF_00051 and CMBLPF_05762) or (CMBLPF_03710 and CMBLPF_03712) or (CMBLPF_04483 and CMBLPF_04516) or (CMBLPF_04516 and CMBLPF_05422) or (CMBLPF_04591 and CMBLPF_05420 and CMBLPF_05421) or (CMBLPF_03271 and CMBLPF_04485 and CMBLPF_05762 and CMBLPF_05765) | -
MALTpts: Maltose transport via PEP:Pyr PTS | Maltose [extracellular space] + Phosphoenolpyruvate [cytosol] → Maltose 6'-phosphate [cytosol] + Pyruvate [cytosol] | several | - | CMBLPF_03322 or (CMBLPF_03322 and CMBLPF_04255) | -
MAL_D_Et: D-Malate transport (transport mechanism unknown - evidence from biolog data) | D-Malate [extracellular space] ⇌ D-Malate [cytosol] | several | - | - | -
MANBabc: Mannobiose transport via ABC transporter | ATP [cytosol] + H2O [cytosol] + Mannobiose (beta-1,4) [extracellular space] → ADP [cytosol] + H+ [cytosol] + Mannobiose (beta-1,4) [cytosol] + Phosphate [cytosol] | several | - | CMBLPF_05431 and CMBLPF_05432 and CMBLPF_05433 and CMBLPF_05435 | -
MANTRabc: Mannotriose transport via ABC transporter | ATP [cytosol] + H2O [cytosol] + Mannotriose (beta-1,4) [extracellular space] → ADP [cytosol] + H+ [cytosol] + Mannotriose (beta-1,4) [cytosol] + Phosphate [cytosol] | several | - | CMBLPF_05431 and CMBLPF_05432 and CMBLPF_05433 and CMBLPF_05435 | -
MANTTRabc: Mannotetraose transport via ABC transporter | ATP [cytosol] + H2O [cytosol] + Mannotetraose [extracellular space] → ADP [cytosol] + H+ [cytosol] + Mannotetraose [cytosol] + Phosphate [cytosol] | several | - | CMBLPF_05431 and CMBLPF_05432 and CMBLPF_05433 and CMBLPF_05435 | -
MANpts: D-mannose transport via PEP:Pyr PTS | D-Mannose [extracellular space] + Phosphoenolpyruvate [cytosol] → D-Mannose 6-phosphate [cytosol] + Pyruvate [cytosol] | several | - | CMBLPF_03322 or CMBLPF_04256 or (CMBLPF_03322 and CMBLPF_04255) | -
MELIBabc: Melibiose transport via ABC system (import) | ATP [cytosol] + H2O [cytosol] + Melibiose [extracellular space] → ADP [cytosol] + H+ [cytosol] + Melibiose [cytosol] + Phosphate [cytosol] | several | - | CMBLPF_03710 and CMBLPF_03712 | -
METDabc: D-methionine transport via ABC system | ATP [cytosol] + H2O [cytosol] + D-Methionine [extracellular space] → ADP [cytosol] + H+ [cytosol] + D-Methionine [cytosol] + Phosphate [cytosol] | several | - | CMBLPF_00174 or CMBLPF_03387 or CMBLPF_04056 | -
METSRabc: L methionine R oxide transport via ABC system | ATP [cytosol] + H2O [cytosol] + L methionine R oxide [extracellular space] → ADP [cytosol] + H+ [cytosol] + L methionine R oxide [cytosol] + Phosphate [cytosol] | several | - | CMBLPF_00174 or CMBLPF_04056 | -
METSabc: L methionine S oxide transport via ABC system | ATP [cytosol] + H2O [cytosol] + L Methionine S oxide [extracellular space] → ADP [cytosol] + H+ [cytosol] + L Methionine S oxide [cytosol] + Phosphate [cytosol] | several | - | CMBLPF_00174 or CMBLPF_04056 | -
METabc: L-methionine transport via ABC system | ATP [cytosol] + H2O [cytosol] + L-Methionine [extracellular space] → ADP [cytosol] + H+ [cytosol] + L-Methionine [cytosol] + Phosphate [cytosol] | several | - | CMBLPF_00174 or CMBLPF_00175 or CMBLPF_04056 or CMBLPF_04351 or CMBLPF_04353 | -
MGt5: Magnesium transport in/out via permease (no H+) | Magnesium [cytosol] ⇌ Magnesium [extracellular space] | several | - | CMBLPF_01023 or CMBLPF_02002 | -
MNLpts: Mannitol transport via PEP:Pyr PTS | D-Mannitol [extracellular space] + Phosphoenolpyruvate [cytosol] → D-Mannitol 1-phosphate [cytosol] + Pyruvate [cytosol] | several | - | CMBLPF_03322 or (CMBLPF_03322 and CMBLPF_04255) | -
MNabc: Manganese transport via ABC system | ATP [cytosol] + H2O [cytosol] + Manganese [extracellular space] → ADP [cytosol] + H+ [cytosol] + Manganese [cytosol] + Phosphate [cytosol] | several | 3.6.3.35 | CMBLPF_02055 | -
MNt2: Manganese transport in via proton symport | H+ [extracellular space] + Manganese [extracellular space] → H+ [cytosol] + Manganese [cytosol] | several | - | CMBLPF_00547 | -
MOBDabc: Molybdate transport via ABC system | ATP [cytosol] + H2O [cytosol] + Molybdate [extracellular space] → ADP [cytosol] + H+ [cytosol] + Molybdate [cytosol] + Phosphate [cytosol] | several | 3.6.3.29 | CMBLPF_01169 or CMBLPF_03707 or CMBLPF_06144 or (CMBLPF_01169 and CMBLPF_06144) | -
MSO3abc: Methanesulfonate transport via ABC system | ATP [cytosol] + H2O [cytosol] + Methanesulfonate [extracellular space] → ADP [cytosol] + H+ [cytosol] + Methanesulfonate [cytosol] + Phosphate [cytosol] | several | - | CMBLPF_03142 and CMBLPF_05116 | -
NAt3_2: Sodium proton antiporter (H:NA is 2) | 2 H+ [extracellular space] + Sodium [cytosol] → 2 H+ [cytosol] + Sodium [extracellular space] | several | - | CMBLPF_01223 and CMBLPF_01224 | -
NIabc: Nickel transport via ABC system | ATP [cytosol] + H2O [cytosol] + Nickel [extracellular space] → ADP [cytosol] + H+ [cytosol] + Nickel [cytosol] + Phosphate [cytosol] | several | 3.6.3.24 | CMBLPF_04977 or (CMBLPF_04464 and CMBLPF_04977) | -
PHDCAt | Phenol palmitic acid [extracellular space] ⇌ Phenol palmitic acid [cytosol] | several | - | - | -
PIMEtr | Pimelate [extracellular space] → Pimelate [cytosol] | several | - | - | -
PIabc: Phosphate transport via ABC system | ATP [cytosol] + H2O [cytosol] + Phosphate [extracellular space] → ADP [cytosol] + H+ [cytosol] + 2 Phosphate [cytosol] | several | 3.6.3.27 | CMBLPF_00524 or (CMBLPF_00521 and CMBLPF_00522 and CMBLPF_00523 and CMBLPF_00524) | -
PPDIMAT: Ppdima translocase | Phenol phthiocerol dimycocerosate (Mtb) [cytosol] → Phenol phthiocerol dimycocerosate (Mtb) [extracellular space] | several | - | CMBLPF_02410 | -
PPIabc: Diphosphate transport in via ABC system | ATP [cytosol] + H2O [cytosol] + Diphosphate [extracellular space] → ADP [cytosol] + H+ [cytosol] + Phosphate [cytosol] + Diphosphate [cytosol] | several | - | CMBLPF_00524 | -
PROHISGLUtr: Tripeptide Opp3 transport | ATP [cytosol] + H2O [cytosol] + Proline-histidine-glutamine tripeptide [extracellular space] → ADP [cytosol] + H+ [cytosol] + Phosphate [cytosol] + Proline-histidine-glutamine tripeptide [cytosol] | several | - | CMBLPF_00629 and CMBLPF_03089 | -
PROabc: L-proline transport via ABC system | ATP [cytosol] + H2O [cytosol] + L-Proline [extracellular space] → ADP [cytosol] + H+ [cytosol] + Phosphate [cytosol] + L-Proline [cytosol] | several | - | CMBLPF_04056 or CMBLPF_04351 or CMBLPF_04353 or CMBLPF_06283 or (CMBLPF_02500 and CMBLPF_05506) or (CMBLPF_02500 and CMBLPF_05506 and CMBLPF_05507) | -
PTRCabc: Putrescine transport via ABC system | ATP [cytosol] + H2O [cytosol] + Putrescine [extracellular space] → ADP [cytosol] + H+ [cytosol] + Phosphate [cytosol] + Putrescine [cytosol] | several | 3.6.3.31 | CMBLPF_00858 or CMBLPF_02749 or CMBLPF_04574 or CMBLPF_04937 or CMBLPF_06217 or (CMBLPF_02720 and CMBLPF_05545 and CMBLPF_05548) or (CMBLPF_02773 and CMBLPF_04677 and CMBLPF_05546) or (CMBLPF_02720 and CMBLPF_03192 and CMBLPF_05548 and CMBLPF_05888) or (CMBLPF_02772 and CMBLPF_02773 and CMBLPF_05545 and CMBLPF_05548) or (CMBLPF_03775 and CMBLPF_04285 and CMBLPF_05545 and CMBLPF_05548) | -
RMNabc: L-rhamnose transport (ATP-dependent) | ATP [cytosol] + H2O [cytosol] + L-Rhamnose [extracellular space] → ADP [cytosol] + H+ [cytosol] + Phosphate [cytosol] + L-Rhamnose [cytosol] | several | - | CMBLPF_00628 and CMBLPF_00629 and CMBLPF_03252 and CMBLPF_03253 and CMBLPF_03254 | -
SERGLUGLNtr: Tripeptide transport | ATP [cytosol] + H2O [cytosol] + Serine-glutamine-glycine tripeptide [extracellular space] → ADP [cytosol] + H+ [cytosol] + Phosphate [cytosol] + Serine-glutamine-glycine tripeptide [cytosol] | several | - | CMBLPF_00629 and CMBLPF_03089 | -
SERabcpp: L-serine transport via ABC system (periplasm) | ATP [cytosol] + H2O [cytosol] + L-Serine [periplasm] → ADP [cytosol] + H+ [cytosol] + Phosphate [cytosol] + L-Serine [cytosol] | several | - | CMBLPF_06139 and CMBLPF_06144 | -
SKMt2 | H+ [extracellular space] + Shikimate [extracellular space] → H+ [cytosol] + Shikimate [cytosol] | several | - | CMBLPF_02666 | -
SMIA1abc: Siderophore Mediated Iron Acquisition: Staphyloferrin A transport via ABC | ATP [cytosol] + H2O [cytosol] + Iron bound extracellular staphyloferrin B [extracellular space] → ADP [cytosol] + Iron (Fe3+) [cytosol] + H+ [cytosol] + Phosphate [cytosol] + Staphyloferrin B [cytosol] | several | - | - | -
STFRNBt | Staphyloferrin B [cytosol] → Staphyloferrin B [extracellular space] | several | - | CMBLPF_03510 | -
SO4t2: Sulfate transport in via proton symport | H+ [extracellular space] + Sulfate [extracellular space] → H+ [cytosol] + Sulfate [cytosol] | several | - | CMBLPF_03946 or CMBLPF_04018 | -
SPMDabc: Spermidine transport via ABC system | ATP [cytosol] + H2O [cytosol] + Spermidine [extracellular space] → ADP [cytosol] + H+ [cytosol] + Phosphate [cytosol] + Spermidine [cytosol] | several | 3.6.3.31 | CMBLPF_04285 or CMBLPF_05545 or (CMBLPF_02720 and CMBLPF_05545 and CMBLPF_05548) or (CMBLPF_02773 and CMBLPF_04677 and CMBLPF_05546) or (CMBLPF_02720 and CMBLPF_03192 and CMBLPF_05548 and CMBLPF_05888) or (CMBLPF_02772 and CMBLPF_02773 and CMBLPF_05545 and CMBLPF_05548) | -
SUCRabcpp_syn: Sucrose ABC transporter (periplasm) | ATP [cytosol] + H2O [cytosol] + Sucrose [periplasm] → ADP [cytosol] + H+ [cytosol] + Phosphate [cytosol] + Sucrose [cytosol] | several | - | CMBLPF_00836 and CMBLPF_00837 and CMBLPF_00838 and CMBLPF_04591 | -
SUCpts: Sucrose transport via PEP:Pyr PTS | Phosphoenolpyruvate [cytosol] + Sucrose [extracellular space] → Pyruvate [cytosol] + Sucrose 6-phosphate [cytosol] | several | - | CMBLPF_03322 or (CMBLPF_03322 and CMBLPF_04255) | -
SULAabc: Sulfoacetate transport via ABC system | ATP [cytosol] + H2O [cytosol] + Sulfoacetate [extracellular space] → ADP [cytosol] + H+ [cytosol] + Phosphate [cytosol] + Sulfoacetate [cytosol] | several | - | CMBLPF_03142 and CMBLPF_05116 | -
SULabc: Sulfate transport via ABC system | ATP [cytosol] + H2O [cytosol] + Sulfate [extracellular space] → ADP [cytosol] + H+ [cytosol] + Phosphate [cytosol] + Sulfate [cytosol] | several | 3.6.3.25 | CMBLPF_01169 or CMBLPF_02546 or CMBLPF_05536 or (CMBLPF_01169 and CMBLPF_06144) or (CMBLPF_02721 and CMBLPF_03192 and CMBLPF_05874) or (CMBLPF_02543 and CMBLPF_02544 and CMBLPF_02545 and CMBLPF_02546) | -
St: Sulfur diffusion | Sulfur [extracellular space] ⇌ Sulfur [cytosol] | several | - | none (spontaneous) | -
TARTR_D_Et: D-tartrate transport (transport mechanism unknown - evidence from biolog data) | D-tartrate [extracellular space] ⇌ D-tartrate [cytosol] | several | - | - | -
TAURabc: Taurine transport via ABC system | ATP [cytosol] + H2O [cytosol] + Taurine [extracellular space] → ADP [cytosol] + H+ [cytosol] + Phosphate [cytosol] + Taurine [cytosol] | several | 3.6.3.36 | CMBLPF_00178 or CMBLPF_00179 or CMBLPF_02424 or CMBLPF_05116 or (CMBLPF_02423 and CMBLPF_02424) or (CMBLPF_03142 and CMBLPF_05116) | -
TREabc: Trehalose  transport via ABC system | ATP [cytosol] + H2O [cytosol] + Trehalose [extracellular space] → ADP [cytosol] + H+ [cytosol] + Phosphate [cytosol] + Trehalose [cytosol] | several | - | CMBLPF_03712 or (CMBLPF_04591 and CMBLPF_05420 and CMBLPF_05421) | -
TREpts: Trehalose transport via PEP:Pyr PTS | Phosphoenolpyruvate [cytosol] + Trehalose [extracellular space] → Pyruvate [cytosol] + Alpha,alpha'-Trehalose 6-phosphate [cytosol] | several | 2.7.1.69 | CMBLPF_03322 or (CMBLPF_03322 and CMBLPF_04255) | -
TSULabc: Thiosulfate transport via ABC system | ATP [cytosol] + H2O [cytosol] + Thiosulfate [extracellular space] → ADP [cytosol] + H+ [cytosol] + Phosphate [cytosol] + Thiosulfate [cytosol] | several | 3.6.3.25 | CMBLPF_01169 or (CMBLPF_01169 and CMBLPF_06144) or (CMBLPF_02721 and CMBLPF_03192 and CMBLPF_05874) | -
TTRCYCtm: Tetracyline/H+ Antiport | H+ [extracellular space] + Tetracycline [cytosol] → H+ [cytosol] + Tetracycline [extracellular space] | several | - | CMBLPF_00120 | -
VALabc: L-valine transport via ABC system | ATP [cytosol] + H2O [cytosol] + L-Valine [extracellular space] → ADP [cytosol] + H+ [cytosol] + Phosphate [cytosol] + L-Valine [cytosol] | several | - | CMBLPF_04056 or CMBLPF_04351 or CMBLPF_04353 or (CMBLPF_03169 and CMBLPF_06097 and CMBLPF_06139) | -
VALt2r: L valine reversible transport via proton symport | H+ [extracellular space] + L-Valine [extracellular space] → H+ [cytosol] + L-Valine [cytosol] | several | - | CMBLPF_02790 | -
XYLabc: D-xylose transport via ABC system | ATP [cytosol] + H2O [cytosol] + D-Xylose [extracellular space] → ADP [cytosol] + H+ [cytosol] + Phosphate [cytosol] + D-Xylose [cytosol] | several | - | (CMBLPF_05434 and CMBLPF_05435) or (CMBLPF_00741 and CMBLPF_03285 and CMBLPF_04236) or (CMBLPF_00628 and CMBLPF_03090 and CMBLPF_03252 and CMBLPF_03253 and CMBLPF_03254) | -
XYLt2: D-xylose transport in via proton symport | H+ [extracellular space] + D-Xylose [extracellular space] → H+ [cytosol] + D-Xylose [cytosol] | several | - | CMBLPF_00050 | -
ACTNabc: Acetoin transport via ABC system | R Acetoin [extracellular space] + ATP [cytosol] + H2O [cytosol] → R Acetoin [cytosol] + ADP [cytosol] + H+ [cytosol] + Phosphate [cytosol] | several | - | CMBLPF_01579 or (CMBLPF_01578 and CMBLPF_04013) | -
ACTNabc1: Acetoin efflux  via ABC system | R Acetoin [cytosol] + ATP [cytosol] + H2O [cytosol] → R Acetoin [extracellular space] + ADP [cytosol] + H+ [cytosol] + Phosphate [cytosol] | several | - | CMBLPF_01578 and CMBLPF_04013 | -
Cuabc: Copper transport via ABC system | ATP [cytosol] + Copper [extracellular space] + H2O [cytosol] → ADP [cytosol] + Copper [cytosol] + H+ [cytosol] + Phosphate [cytosol] | several | 3.6.3.4 | CMBLPF_00020 | -
Cut1: Copper export via ATPase | ATP [cytosol] + Copper [cytosol] + H2O [cytosol] → ADP [cytosol] + Copper [extracellular space] + H+ [cytosol] + Phosphate [cytosol] | several | 3.6.3.4 | CMBLPF_00020 or CMBLPF_06067 | -
RIBabc: D-ribose transport via ABC system | ATP [cytosol] + H2O [cytosol] + D-Ribose [extracellular space] → ADP [cytosol] + H+ [cytosol] + Phosphate [cytosol] + D-Ribose [cytosol] | several | 3.6.3.17 | (CMBLPF_00051 and CMBLPF_05762) or (CMBLPF_03659 and CMBLPF_04424) or (CMBLPF_03284 and CMBLPF_03797 and CMBLPF_06163) or (CMBLPF_03658 and CMBLPF_04424 and CMBLPF_04634) or (CMBLPF_04403 and CMBLPF_04425 and CMBLPF_04892) or (CMBLPF_04423 and CMBLPF_04424 and CMBLPF_06163) or (CMBLPF_04591 and CMBLPF_05420 and CMBLPF_05421) or (CMBLPF_03271 and CMBLPF_04485 and CMBLPF_05762 and CMBLPF_05765) or (CMBLPF_04233 and CMBLPF_04424 and CMBLPF_04634 and CMBLPF_06165) | -
RIBabc1: D ribose transport out via ABC system | ATP [cytosol] + H2O [cytosol] + D-Ribose [cytosol] → ADP [cytosol] + H+ [cytosol] + Phosphate [cytosol] + D-Ribose [extracellular space] | several | - | CMBLPF_04233 and CMBLPF_04424 and CMBLPF_04634 and CMBLPF_06165 | -
ZN2t4: Zinc transport out via antiport | H+ [extracellular space] + Potassium [extracellular space] + Zinc [cytosol] → H+ [cytosol] + Potassium [cytosol] + Zinc [extracellular space] | several | - | CMBLPF_01198 | -
ZNabc: Zinc transport via ABC system | ATP [cytosol] + H2O [cytosol] + Zinc [extracellular space] → ADP [cytosol] + H+ [cytosol] + Phosphate [cytosol] + Zinc [cytosol] | several | 3.6.3.5 | CMBLPF_04977 or CMBLPF_05485 | -

Genes: CMBLPF_03322, CMBLPF_04255, CMBLPF_01579, CMBLPF_01578, CMBLPF_04013, CMBLPF_04056, CMBLPF_04351, CMBLPF_04353, CMBLPF_03169, CMBLPF_06097, CMBLPF_06139, CMBLPF_05422, CMBLPF_04484, CMBLPF_04485, CMBLPF_05761, CMBLPF_00050, CMBLPF_00776, CMBLPF_00779, CMBLPF_04352, CMBLPF_01043, CMBLPF_03142, CMBLPF_05116, CMBLPF_00543, CMBLPF_05237, CMBLPF_01198, CMBLPF_05432, CMBLPF_05435, CMBLPF_05431, CMBLPF_05433, CMBLPF_06283, CMBLPF_06144, CMBLPF_06280, CMBLPF_06282, CMBLPF_06284, CMBLPF_01044, CMBLPF_02699, CMBLPF_04977, CMBLPF_05333, CMBLPF_05516, CMBLPF_04054, CMBLPF_04778, CMBLPF_00020, CMBLPF_06067, CMBLPF_00629, CMBLPF_04498, CMBLPF_04814, CMBLPF_04476, CMBLPF_03006, CMBLPF_04210, CMBLPF_04876, CMBLPF_04878, CMBLPF_02722, CMBLPF_04323, CMBLPF_04324, CMBLPF_04327, CMBLPF_04342, CMBLPF_05483, CMBLPF_05484, CMBLPF_04256, CMBLPF_00393, CMBLPF_00628, CMBLPF_00630, CMBLPF_00631, CMBLPF_04423, CMBLPF_03710, CMBLPF_03712, CMBLPF_00051, CMBLPF_05762, CMBLPF_04591, CMBLPF_05420, CMBLPF_05421, CMBLPF_03271, CMBLPF_05765, CMBLPF_03387, CMBLPF_00778, CMBLPF_04906, CMBLPF_02557, CMBLPF_04055, CMBLPF_04925, CMBLPF_02500, CMBLPF_05506, CMBLPF_05507, CMBLPF_03030, CMBLPF_03270, CMBLPF_03029, CMBLPF_04538, CMBLPF_05763, CMBLPF_01808, CMBLPF_01809, CMBLPF_01810, CMBLPF_01811, CMBLPF_05103, CMBLPF_05514, CMBLPF_03781, CMBLPF_01852, CMBLPF_04006, CMBLPF_00600, CMBLPF_00601, CMBLPF_05712, CMBLPF_00765, CMBLPF_04516, CMBLPF_00032, CMBLPF_00034, CMBLPF_00035, CMBLPF_02412, CMBLPF_04289, CMBLPF_02790, CMBLPF_00307, CMBLPF_04592, CMBLPF_00762, CMBLPF_04483, CMBLPF_00174, CMBLPF_00175, CMBLPF_01023, CMBLPF_02002, CMBLPF_02055, CMBLPF_00547, CMBLPF_01169, CMBLPF_03707, CMBLPF_01223, CMBLPF_01224, CMBLPF_04464, CMBLPF_00524, CMBLPF_00521, CMBLPF_00522, CMBLPF_00523, CMBLPF_02410, CMBLPF_03089, CMBLPF_00858, CMBLPF_02749, CMBLPF_04574, CMBLPF_04937, CMBLPF_06217, CMBLPF_02720, CMBLPF_05545, CMBLPF_05548, CMBLPF_02773, CMBLPF_04677, CMBLPF_05546, CMBLPF_03192, CMBLPF_05888, CMBLPF_02772, CMBLPF_03775, CMBLPF_04285, CMBLPF_03659, CMBLPF_04424, CMBLPF_03284, CMBLPF_03797, CMBLPF_06163, CMBLPF_03658, CMBLPF_04634, CMBLPF_04403, CMBLPF_04425, CMBLPF_04892, CMBLPF_04233, CMBLPF_06165, CMBLPF_03252, CMBLPF_03253, CMBLPF_03254, CMBLPF_02666, CMBLPF_03946, CMBLPF_04018, CMBLPF_03510, CMBLPF_00836, CMBLPF_00837, CMBLPF_00838, CMBLPF_02546, CMBLPF_05536, CMBLPF_02721, CMBLPF_05874, CMBLPF_02543, CMBLPF_02544, CMBLPF_02545, CMBLPF_00178, CMBLPF_00179, CMBLPF_02424, CMBLPF_02423, CMBLPF_00120, CMBLPF_05434, CMBLPF_00741, CMBLPF_03285, CMBLPF_04236, CMBLPF_03090, CMBLPF_05485